Carbon fixation in photosynthetic organisms in Mycobacterium bovis BCG str. Mexico
Subsystem of Path2Models BMID000000140279, a genome-scale metabolic model of Mycobacterium bovis BCG str. Mexico. It holds 20 reactions and 30 genes.
The model assigns no subsystems; reactions are grouped by the KEGG pathway of their KEGG reaction, so a group may be only a fragment of its pathway. Arrows are two-way because the pipeline did not curate directions.

reaction | equation | compartment | EC | gene rule | PMID
MNXR2184_i: D-fructose-1,6-bisphosphate D-glyceraldehyde-3-phosphate-lyase (glycerone-phosphate-forming) | D-fructofuranose 1,6-bisphosphate(4-) <=> D-glyceraldehyde 3-phosphate + glycerone phosphate | intracellular | 4.1.2.13 | BCGMEX_0371c or MetaCyc_GJXR_375_MONOMER | -
MNXR2549_i: D-glyceraldehyde-3-phosphate:NAD+ oxidoreductase (phosphorylating) | H(+) + NADH(2-) + 3-phosphonato-D-glyceroyl phosphate(4-) <=> D-glyceraldehyde 3-phosphate + NAD(+) + phosphate | intracellular | 1.2.1.12, 1.2.1.13, 1.2.1.59 | BCGMEX_1469 or MetaCyc_GJXR_1491_MONOMER | -
MNXR5115_i: D-glyceraldehyde-3-phosphate aldose-ketose-isomerase | glycerone phosphate <=> D-glyceraldehyde 3-phosphate | intracellular | 5.3.1.1 | BCGMEX_1471 or MetaCyc_GJXR_1493_MONOMER | -
MNXR56324_i: Sedoheptulose-7-phosphate:D-glyceraldehyde-3-phosphate glycolaldehyde transferase | sedoheptulose 7-phosphate(2-) + D-glyceraldehyde 3-phosphate <=> D-xylulose 5-phosphate(2-) + D-ribose 5-phosphate | intracellular | 2.2.1.1 | BCGMEX_1482c or MetaCyc_GJXR_1504_MONOMER | -
MNXR55894_i: D-ribose-5-phosphate aldose-ketose-isomerase | D-ribulose 5-phosphate(2-) <=> D-ribose 5-phosphate | intracellular | 5.3.1.20, 5.3.1.6 | BCGMEX_2475c or MetaCyc_GJXR_2506_MONOMER | -
MNXR4653_i: D-Ribulose-5-phosphate 3-epimerase | D-xylulose 5-phosphate(2-) <=> D-ribulose 5-phosphate(2-) | intracellular | 5.1.3.1 | BCGMEX_1441 or MetaCyc_GJXR_1463_MONOMER | -
MNXR35646_i: D-Fructose 6-phosphate:D-glyceraldehyde-3-phosphate glycolaldehyde transferase | D-xylulose 5-phosphate(2-) + D-erythrose 4-phosphate(2-) <=> D-glyceraldehyde 3-phosphate + beta-D-fructofuranose 6-phosphate(2-) | intracellular | 2.2.1.1 | BCGMEX_1482c or MetaCyc_GJXR_1504_MONOMER | -
MNXR2550_i: D-glyceraldehyde-3-phosphate:NADP+ oxidoreductase (phosphorylating) | H(+) + 3-phosphonato-D-glyceroyl phosphate(4-) + NADPH <=> NADP(+) + D-glyceraldehyde 3-phosphate + phosphate | intracellular | 1.2.1.13, 1.2.1.59 | BCGMEX_1469 | -
MNXR3468_i: (S)-malate:NADP+ oxidoreductase | H(+) + oxaloacetate + NADPH <=> NADP(+) + (S)-malate | intracellular | 1.1.1.299, 1.1.1.82 | BCGMEX_1272 or MetaCyc_GJXR_1289_MONOMER | -
MNXR3464_i: (S)-malate:NAD+ oxidoreductase | H(+) + NADH(2-) + oxaloacetate <=> NAD(+) + (S)-malate | intracellular | 1.1.1.299, 1.1.1.37, 1.1.1.38 | BCGMEX_1272 | -
MNXR3470_i: (S)-malate:NAD+ oxidoreductase (decarboxylating) | NAD(+) + (S)-malate <=> NADH(2-) + CO(2) + pyruvate | intracellular | 1.1.1.38, 1.1.1.39, 1.1.1.40, 4.1.1.3 | BCGMEX_2343 or MetaCyc_GJXR_1289_MONOMER | -
MNXR4383_i: ATP:oxaloacetate carboxy-lyase (transphosphorylating;phosphoenolpyruvate-forming) | CO(2) + ADP + phosphoenolpyruvate <=> ATP + oxaloacetate | intracellular | 4.1.1.49 | BCGMEX_0217 or MetaCyc_GJXR_220_MONOMER | -
MNXR4381_i: phosphate:oxaloacetate carboxy-lyase (adding phosphate;phosphoenolpyruvate-forming) | H(+) + oxaloacetate + phosphate <=> CO(2) + H2O + phosphoenolpyruvate | intracellular | 4.1.1.31 | BCGMEX_0217 | -
MNXR3471_i: (S)-Malate:NADP+ oxidoreductase(oxaloacetate-decarboxylating) | CO(2) + pyruvate + NADPH <=> NADP(+) + (S)-malate | intracellular | 1.1.1.38, 1.1.1.39, 1.1.1.40, 4.1.1.3 | MetaCyc_GJXR_1289_MONOMER | -
MNXR4389_i: ATP:pyruvate,phosphate phosphotransferase | pyruvate + ATP + phosphate <=> H(+) + diphosphate(3-) + AMP + phosphoenolpyruvate | intracellular | 2.7.9.1 | BCGMEX_1160c or MetaCyc_GJXR_1177_MONOMER | -
MNXR32641_i: L-Aspartate:2-oxoglutarate aminotransferase | oxaloacetate + L-glutamate <=> 2-oxoglutarate + L-aspartate(1-) | intracellular | 2.6.1.1 | BCGMEX_0346c or MetaCyc_GJXR_350_MONOMER or MetaCyc_GJXR_3670_MONOMER | -
MNXR32635_i: L-Alanine:2-oxoglutarate aminotransferase | pyruvate + L-glutamate <=> 2-oxoglutarate + L-alanine zwitterion | intracellular | 2.6.1.2 | BCGMEX_0346c or BCGMEX_2790 or BCGMEX_2791 | -
MNXR39683_i: D-Fructose-1,6-bisphosphate 1-phosphohydrolase | H2O + D-fructofuranose 1,6-bisphosphate(4-) <=> beta-D-fructofuranose 6-phosphate(2-) + phosphate | intracellular | 3.1.3.11 | BCGMEX_1131c or BCGMEX_2032c or BCGMEX_3028c or MetaCyc_GJXR_1148_MONOMER | -
MNXR2186_i: Sedoheptulose 1,7-bisphosphate D-glyceraldehyde-3-phosphate-lyase | D-erythrose 4-phosphate(2-) + glycerone phosphate <=> sedoheptulose 1,7-bisphosphate(4-) | intracellular | 4.1.2.-, 4.1.2.13 | BCGMEX_0371c | -
MNXR4189_i: ATP:3-phospho-D-glycerate 1-phosphotransferase | 3-phosphonato-D-glyceroyl phosphate(4-) + ADP <=> 3-phospho-D-glycerate + ATP | intracellular | 2.7.2.3 | BCGMEX_1470 or MetaCyc_GJXR_1492_MONOMER | -